draft (petemeng/metagenomics-best-practices): Pyruvate metabolism
Organism: an organism or community that the file does not name
6 reactions and 5 genes.
The model file names no subsystems; reactions are grouped by the subsystem or pathway that their identifiers have in BiGG, VMH, KEGG or MetaCyc, so a group may be only a fragment of its pathway.

reaction | equation | compartment | EC | gene rule | PMID
AADb | Acetate + ATP <=> Acetyl-adenylate + Diphosphate | cytosol | - | - | -
AADa | Acetyl-adenylate + CoA <=> Acetyl-CoA + AMP | cytosol | - | - | -
SUCOAACTr: Succinyl-CoA:acetate CoA transferase | Acetate + Succinyl-CoA <=> Acetyl-CoA + Succinate | cytosol | 2.8.3.18 | - | -
NAabcO: Sodium transport out via ABC system | ATP [cytosol] + H2O [cytosol] + Sodium [cytosol] => ADP [cytosol] + H+ [cytosol] + Sodium [extracellular space] + Phosphate [cytosol] | several | 3.6.3.15, 3.6.3.7 | SGB_018__k141_31188_5 and SGB_018__k141_4420_2 and SGB_018__k141_51831_4 and SGB_018__k141_6047_9 | -
PANO | H2O + Methylglyoxal + NAD+ => 2 H+ + NADH + Pyruvate | cytosol | - | - | -
PFL: Pyruvate formate lyase | CoA + Pyruvate => Acetyl-CoA + Formate | cytosol | 2.3.1.54 | SGB_018__k141_33646_11 | -